Galactose metabolism in an organism or community that the file does not name
Subsystem of SRR9275484.asm1 (Gibbons-Lab/2021_microbiome_course_data), a genome-scale metabolic model of an organism or community that the file does not name. It holds 6 reactions and 5 genes.
The model file names no subsystems; reactions are grouped by the subsystem or pathway that their identifiers have in BiGG, VMH, KEGG or MetaCyc, so a group may be only a fragment of its pathway.

1. Galactose-6-phosphate isomerase
   D-Galactose 6-phosphate <-> D-Tagatose 6-phosphate  (cytosol)
   Genes: k141_82_119

2. CT6PT
   CTP + D-Tagatose 6-phosphate -> CDP + H+ + D-Tagatose 1,6-biphosphate  (cytosol)
   Genes: k141_98_82

3. UT6PT
   D-Tagatose 6-phosphate + UTP -> H+ + D-Tagatose 1,6-biphosphate + UDP  (cytosol)
   Genes: k141_98_82

4. Aldose 1-epimerase (galactose), EC 5.1.3.3
   Beta D-Galactose -> D-Galactose  (cytosol)
   Genes: k141_62_30 or k141_82_129

5. Galactose 1 phosphate uridylyltransferase, EC 2.7.7.10, 2.7.7.64
   Alpha-D-Galactose 1-phosphate + H+ + UTP <-> Diphosphate + UDPgalactose  (cytosol)

6. Raffinose galactohydrolase, EC 3.2.1.22
   H2O + Raffinose -> D-Galactose + Sucrose  (cytosol)
   Genes: k141_69_23